Glycerophospholipid metabolism in [Clostridium] sp. CAG:288 (metagenomic species pangenome msp_0808)
Subsystem of Gut microbiome atlas model msp_0808, a genome-scale metabolic model of [Clostridium] sp. CAG:288 (metagenomic species pangenome msp_0808). It holds 9 reactions.
The model file names no subsystems; reactions are grouped by the subsystem or pathway that their identifiers have in BiGG, VMH, KEGG or MetaCyc, so a group may be only a fragment of its pathway.

1. sn-Glycerol-3-phosphate:NAD+ 2-oxidoreductase (rxn00611), EC 1.1.1.8, 1.1.1.94, 1.1.1.261
   NADH + H+ + Glycerone-phosphate → NAD + Glycerol-3-phosphate  (cytosol)

2. CTP:sn-glycerol-3-phosphate cytidylyltransferase (rxn00621), EC 2.7.7.39
   CTP + Glycerol-3-phosphate ⇌ PPi + CDPglycerol  (cytosol)

3. CDPdiacylglycerol:sn-glycerol-3-phosphate 3-phosphatidyltransferase (rxn06045), EC 2.7.8.5
   Glycerol-3-phosphate + CDP-diacylglycerol → CMP + Phosphatidylglycerophosphate  (cytosol)

4. sn-Glycero-3-phosphocholine glycerophosphohydrolase (rxn00758), EC 3.1.4.2, 3.1.4.46
   H2O + Glycerophosphocholine → Glycerol-3-phosphate + Choline  (cytosol)

5. sn-Glycero-3-phosphoethanolamine glycerophosphohydrolase (rxn01073), EC 3.1.4.2, 3.1.4.46
   H2O + Glycerophosphoethanolamine → Glycerol-3-phosphate + Aminoethanol  (cytosol)

6. CTP:choline-phosphate cytidylyltransferase (rxn01380), EC 2.7.7.15
   CTP + Phosphocholine ⇌ PPi + CDPcholine  (cytosol)

7. CTP:phosphatidate cytidyltransferase (rxn06043), EC 2.7.7.41
   CTP + 1,2-diacyl-sn-glycerol 3-phosphate ⇌ PPi + CDP-diacylglycerol  (cytosol)

8. rxn06081, EC 2.7.8.-
   CDP-diacylglycerol + Phosphatidylglycerol → CMP + Cardiolipin  (cytosol)

9. cardiolipin synthase (rxn07267), EC 2.7.8.-
   2 Phosphatidylglycerol ⇌ Glycerol + Cardiolipin  (cytosol)